A KEGG organism pathway
Organism: Halomonas sp. 1513 (Prokaryotes > Bacteria > other Gammaproteobacteria > Halomonas)
The steps and any description are KEGG's general ones. This genome's genes are matched to them by orthology.

Reactions:
  3-[(3aS,4S,5R,7aS)-5-Hydroxy-7a-methyl-1-oxooctahydro-1H-inden-4-yl]-3-oxopropanoyl-CoA => Acetyl-CoA + (3aS,4S,5R,7aS)-5-Hydroxy-7a-methyl-1-oxooctahydro-1H-indene-4-carboxyl-CoA. 3-[(3aS,4S,5R,7aS)-5-Hydroxy-7a-methyl-1-oxooctahydro-1H-inden-4-yl]-3-oxopropanoyl-CoA + CoA <=> (3aS,4S,5R,7aS)-5-Hydroxy-7a-methyl-1-oxooctahydro-1H-indene-4-carboxyl-CoA + Acetyl-CoA (R13479, EC 2.3.1.16). Catalysed by acetyl-CoA acyltransferase: BWR19_06905.
  9-Carboxy-6-methyl-3,7-dioxononanoyl-CoA => Acetyl-CoA + 7-Carboxy-4-methyl-5-oxoheptanoyl-CoA. 9-Carboxy-6-methyl-3,7-dioxononanoyl-CoA + CoA <=> 7-Carboxy-4-methyl-5-oxoheptanoyl-CoA + Acetyl-CoA (R13483, EC 2.3.1.16). Catalysed by acetyl-CoA acyltransferase: BWR19_06905.
  3,24-Dioxocholest-4-en-26-oyl-CoA => Propanoyl-CoA + 3-Oxochol-4-en-24-oyl-CoA. 3,24-Dioxocholest-4-en-26-oyl-CoA + CoA <=> 3-Oxochol-4-en-24-oyl-CoA + Propanoyl-CoA (R13467, EC 2.3.1.16). Catalysed by acetyl-CoA acyltransferase: BWR19_06905.
  3,22-Dioxochol-4-en-24-oyl-CoA => Acetyl-CoA + 3-Oxopregnene-20-carboxyl-CoA. 3,22-Dioxochol-4-en-24-oyl-CoA + CoA <=> 3-Oxopregnene-20-carboxyl-CoA + Acetyl-CoA (R13471, EC 2.3.1.16). Catalysed by acetyl-CoA acyltransferase: BWR19_06905.

The pathway described above: Steroid degradation - Halomonas sp. 1513
KEGG pathway halo00984
Class: Metabolism > Xenobiotics biodegradation and metabolism
